Cardiolipin Biosynthesis CL(20:5(5Z,8Z,11Z,14Z,17Z)/20:3(11Z,14Z,17Z)/20:5(5Z,8Z,11Z,14Z,17Z)/16:0) (SMP0334082)

Organism: Mus musculus
Category: Metabolite Pathway / Metabolic

Summary:
Cardiolipin (CL) is an important component of the inner mitochondrial membrane where it constitutes about 20% of the total lipid composition. It is essential for the optimal function of numerous enzymes that are involved in mitochondrial energy metabolism (Wikipedia). Cardiolipin biosynthesis occurs mainly in the mitochondria, but there also exists an alternative synthesis route for CDP-diacylglycerol that takes place in the endoplasmic reticulum. This second route may supplement this pathway. All membrane-localized enzymes are coloured dark green in the image. First, dihydroxyacetone phosphate (or glycerone phosphate) from glycolysis is used by the cytosolic enzyme glycerol-3-phosphate dehydrogenase [NAD(+)] to synthesize sn-glycerol 3-phosphate. Second, the mitochondrial outer membrane enzyme glycerol-3-phosphate acyltransferase esterifies an acyl-group to the sn-1 position of sn-glycerol 3-phosphate to form 1-acyl-sn-glycerol 3-phosphate (lysophosphatidic acid or LPA). Third, the enzyme 1-acyl-sn-glycerol-3-phosphate acyltransferase converts LPA into phosphatidic acid (PA or 1,2-diacyl-sn-glycerol 3-phosphate) by esterifying an acyl-group to the sn-2 position of the glycerol backbone. PA is then transferred to the inner mitochondrial membrane to continue cardiolipin synthesis. Fourth, magnesium-dependent phosphatidate cytidylyltransferase catalyzes the conversion of PA into CDP-diacylglycerol. Fifth, CDP-diacylglycerol--glycerol-3-phosphate 3-phosphatidyltransferase synthesizes phosphatidylglycerophosphate (PGP). Sixth, phosphatidylglycerophosphatase and protein-tyrosine phosphatase dephosphorylates PGP to form phosphatidylglycerol (PG). Last, cardiolipin synthase catalyzes the synthesis of cardiolipin by transferring a phosphatidyl group from a second CDP-diacylglycerol to PG. It requires a divalent metal cation cofactor.

References:
PMID 3027100, PMID 3755721, PMID 3015943, PMID 1721057, PMID 16682971, PMID 16141072